p-thermo_repair (HaijiaoShi/BIM): 00670 - One carbon pool by folate
Organism: an organism or community that the file does not name
17 reactions and 12 genes.

- 5-Formyltetrahydrofolate + H+ → Water + 5,10-Methenyltetrahydrofolate in the cytosol. S-Aminomethyldihydrolipoylprotein:(6S)-tetrahydrofolate aminomethyltransferase (ammonia-forming) (EC 2.1.2.10), encoded by RTMO00049.
- 5,10-Methylenetetrahydrofolate + NADP+ ⇌ 5,10-Methenyltetrahydrofolate + NADPH in the cytosol. 5,10-methylenetetrahydrofolate:NADP+ oxidoreductase (EC 1.5.1.5), encoded by RTMO01996.
- Water + 5,10-Methenyltetrahydrofolate ⇌ 10-Formyltetrahydrofolate + H+ in the cytosol. 5,10-Methenyltetrahydrofolate 5-hydrolase (decyclizing) (EC 3.5.4.9, 1.5.1.15), encoded by RTMO01996.
- 10-Formyltetrahydrofolate + Water → Formate + H+ + Tetrahydrofolate in the cytosol. 10-Formyltetrahydrofolate amidohydrolase (EC 3.5.1.10), encoded by RTMO02325.
- ATP + Formate + Tetrahydrofolate → 10-Formyltetrahydrofolate + ADP + Orthophosphate in the cytosol. Formate:tetrahydrofolate ligase (ADP-forming) (EC 6.3.4.3), encoded by RTMO02130.
- 10-Formyltetrahydrofolate + 5'-Phosphoribosylglycinamide ⇌ 5'-Phosphoribosyl-N-formylglycinamide + H+ + Tetrahydrofolate in the cytosol. 10-Formyltetrahydrofolate:5-phosphoribosylglycinamide formyltransferase (EC 2.1.2.2), encoded by RTMO00387.
- L-Serine + Tetrahydrofolate ⇌ Glycine + Water + 5,10-Methylenetetrahydrofolate in the cytosol. 5,10-Methylenetetrahydrofolate:glycine hydroxymethyltransferase (EC 2.1.2.1), encoded by RTMO1234.
- H+ + 5,10-Methylenetetrahydrofolate + NADPH → 5-Methyltetrahydrofolate + NADP+ in the cytosol. 5-methyltetrahydrofolate:NADP+ oxidoreductase (EC 1.5.1.20), encoded by RTMO02786.
- 5-Methyltetrahydrofolate + L-Homocysteine → L-Methionine + Tetrahydrofolate in the cytosol. 5-Methyltetrahydrofolate:L-homocysteine S-methyltransferase (EC 2.1.1.13), encoded by RTMO02784 or RTMO02786.
- S8-aminomethyldihydrolipoylprotein + H+ + Tetrahydrofolate → Dihydrolipoylprotein + 5,10-Methylenetetrahydrofolate + Ammonium in the cytosol. S-aminomethyldihydrolipoylprotein:(6S)-tetrahydrofolate aminomethyltransferase (ammonia-forming) (EC 2.1.2.10), encoded by RTMO00049.
- dUMP + 5,10-Methylenetetrahydrofolate → Dihydrofolate + dTMP in the cytosol. 5,10-Methylenetetrahydrofolate:dUMP C-methyltransferase (EC 2.1.1.45), encoded by RTMO02101.
- Dihydrofolate + H+ + NADPH → NADP+ + Tetrahydrofolate in the cytosol. 5,6,7,8-tetrahydrofolate:NADP+ oxidoreductase (EC 1.5.1.3), encoded by RTMO02100.
- 10-Formyltetrahydrofolate + 1-(5'-Phosphoribosyl)-5-amino-4-imidazolecarboxamide ⇌ 1-(5'-Phosphoribosyl)-5-formamido-4-imidazolecarboxamide + Tetrahydrofolate in the cytosol. 10-Formyltetrahydrofolate:5-phosphoribosyl-5-amino-4-imidazolecarboxamide formyltransferase (EC 2.1.2.3), encoded by RTMO00388.
- Dihydrofolate + NADP+ ⇌ Folate + H+ + NADPH in the cytosol. dihydrofolate:NADP+ oxidoreductase (EC 1.5.1.3), encoded by RTMO02100.
- Folate + 2 H+ + 2 NADPH → 2 NADP+ + Tetrahydrofolate in the cytosol. 5,6,7,8-tetrahydrofolate:NADP+ oxidoreductase (EC 1.5.1.3), encoded by RTMO02100.
- H+ + 5,10-Methylenetetrahydrofolate + NADH → 5-Methyltetrahydrofolate + NAD+ in the cytosol. 5-methyltetrahydrofolate:NAD+ oxidoreductase (EC 1.5.1.20), encoded by RTMO02786.
- 5-Formyltetrahydrofolate + ATP → ADP + 5,10-Methenyltetrahydrofolate + Orthophosphate in the cytosol. 5-Formyltetrahydrofolate cyclo-ligase (ADP-forming) (EC 6.3.3.2), encoded by RTMO00081.

Genes: RTMO02100, RTMO02130, RTMO02325, RTMO1234, RTMO02784, RTMO02786, RTMO01996, RTMO02101, RTMO00049, RTMO00081, RTMO00387, RTMO00388